A KEGG organism pathway
Organism: Parabacteroides goldsteinii (Prokaryotes > Bacteria > Bacteroidota > Parabacteroides)
The steps and any description are KEGG's general ones. This genome's genes are matched to them by orthology.

[Reaction sequence 1]
(1) beta-D-Glucose 6-phosphate => D-Glucono-1,5-lactone 6-phosphate. beta-D-Glucose 6-phosphate + NADP+ <=> D-Glucono-1,5-lactone 6-phosphate + NADPH + H+ (R02736, EC 1.1.1.363, 1.1.1.49). Catalysed by glucose-6-phosphate 1-dehydrogenase: zwf (K6V26_10950). Alternatively: beta-D-Glucose 6-phosphate + NAD+ <=> D-Glucono-1,5-lactone 6-phosphate + NADH + H+ (R10907, EC 1.1.1.363). Catalysed by glucose-6-phosphate 1-dehydrogenase: zwf.
(2) D-Glucono-1,5-lactone 6-phosphate => 6-Phospho-D-gluconate. D-Glucono-1,5-lactone 6-phosphate + H2O <=> 6-Phospho-D-gluconate (R02035, EC 3.1.1.31). Catalysed by 6-phosphogluconolactonase: pgl (K6V26_10945).
(3) 6-Phospho-D-gluconate => D-Ribulose 5-phosphate. 6-Phospho-D-gluconate + NADP+ <=> D-Ribulose 5-phosphate + CO2 + NADPH + H+ (R01528, EC 1.1.1.44). Catalysed by 6-phosphogluconate dehydrogenase: gnd (K6V26_10955). Alternatively: 6-Phospho-D-gluconate + NAD+ <=> D-Ribulose 5-phosphate + CO2 + NADH + H+ (R10221, EC 1.1.1.343). Catalysed by 6-phosphogluconate dehydrogenase: gnd.
(4) D-Ribulose 5-phosphate <=> D-Xylulose 5-phosphate (R01529, EC 5.1.3.1). Catalysed by ribulose-phosphate 3-epimerase: K6V26_08005, rpe (K6V26_13465).
(5) From the product of step 3: D-Ribulose 5-phosphate <=> D-Ribose 5-phosphate. D-Ribose 5-phosphate <=> D-Ribulose 5-phosphate (R01056, EC 5.3.1.6). Catalysed by ribose 5-phosphate isomerase A: rpiA (K6V26_01150); ribose 5-phosphate isomerase B: rpiB (K6V26_12560).
(6) D-Ribose 5-phosphate + D-Xylulose 5-phosphate <=> Sedoheptulose 7-phosphate + D-Glyceraldehyde 3-phosphate. Sedoheptulose 7-phosphate + D-Glyceraldehyde 3-phosphate <=> D-Ribose 5-phosphate + D-Xylulose 5-phosphate (R01641, EC 2.2.1.1). Catalysed by transketolase: K6V26_12555.
(7) Sedoheptulose 7-phosphate + D-Glyceraldehyde 3-phosphate <=> D-Erythrose 4-phosphate + D-Fructose 6-phosphate (R08575, EC 2.2.1.2). Catalysed by transaldolase: fsa (K6V26_19260).
(8) D-Erythrose 4-phosphate + D-Xylulose 5-phosphate <=> D-Fructose 6-phosphate + D-Glyceraldehyde 3-phosphate. D-Fructose 6-phosphate + D-Glyceraldehyde 3-phosphate <=> D-Erythrose 4-phosphate + D-Xylulose 5-phosphate (R01067, EC 2.2.1.1). Catalysed by transketolase: K6V26_12555.
(9) D-Fructose 6-phosphate <=> alpha-D-Glucose 6-phosphate. alpha-D-Glucose 6-phosphate <=> D-Fructose 6-phosphate (R13199, EC 5.3.1.9). Catalysed by glucose-6-phosphate isomerase: K6V26_03805; glucose-6-phosphate isomerase, archaeal: K6V26_03395, K6V26_03405.
(10) alpha-D-Glucose 6-phosphate <=> beta-D-Glucose 6-phosphate (R02739, EC 5.3.1.9). Catalysed by glucose-6-phosphate isomerase: K6V26_03805; glucose-6-phosphate isomerase, archaeal: K6V26_03395, K6V26_03405.

[Reaction sequence 2]
(1) alpha-D-Glucose => alpha-D-Glucose 6-phosphate. ATP + alpha-D-Glucose <=> ADP + alpha-D-Glucose 6-phosphate (R01786, EC 2.7.1.1, 2.7.1.2). Catalysed by hexokinase: K6V26_24865; glucokinase: K6V26_03400, K6V26_12025, K6V26_17300.
(2) alpha-D-Glucose 6-phosphate <=> D-Fructose 6-phosphate. Reaction R13199 (K6V26_03805, K6V26_03395, K6V26_03405), as in step 9 of reaction sequence 1.
(3) D-Fructose 6-phosphate => D-Fructose 1,6-bisphosphate. ATP + D-Fructose 6-phosphate <=> ADP + D-Fructose 1,6-bisphosphate (R00756, EC 2.7.1.11). Catalysed by 6-phosphofructokinase 1: pfkA (K6V26_17495); ATP-dependent phosphofructokinase / diphosphate-dependent phosphofructokinase: K6V26_21425.
(4) D-Fructose 1,6-bisphosphate <=> Glycerone phosphate + D-Glyceraldehyde 3-phosphate (R01068, EC 4.1.2.13). Catalysed by fructose-bisphosphate aldolase, class II: K6V26_15320; fructose-bisphosphate aldolase, class I: K6V26_04280.
(5) Glycerone phosphate <=> D-Glyceraldehyde 3-phosphate. D-Glyceraldehyde 3-phosphate <=> Glycerone phosphate (R01015, EC 5.3.1.1). Catalysed by triosephosphate isomerase (TIM): tpiA (K6V26_20000).
(6) D-Glyceraldehyde 3-phosphate <=> 3-Phospho-D-glyceroyl phosphate. D-Glyceraldehyde 3-phosphate + Orthophosphate + NAD+ <=> 3-Phospho-D-glyceroyl phosphate + NADH + H+ (R01061, EC 1.2.1.12). Catalysed by glyceraldehyde 3-phosphate dehydrogenase (phosphorylating): gap (K6V26_05685).
(7) 3-Phospho-D-glyceroyl phosphate <=> 3-Phospho-D-glycerate. ATP + 3-Phospho-D-glycerate <=> ADP + 3-Phospho-D-glyceroyl phosphate (R01512, EC 2.7.2.3). Catalysed by phosphoglycerate kinase: K6V26_11500.
(8) 3-Phospho-D-glycerate <=> 2-Phospho-D-glycerate. 2-Phospho-D-glycerate <=> 3-Phospho-D-glycerate (R01518, EC 5.4.2.11, 5.4.2.12). Catalysed by 2,3-bisphosphoglycerate-dependent phosphoglycerate mutase: gpmA (K6V26_05815); 2,3-bisphosphoglycerate-independent phosphoglycerate mutase: gpmI (K6V26_25500); 2,3-bisphosphoglycerate-dependent phosphoglycerate mutase: K6V26_03215; 2,3-bisphosphoglycerate-independent phosphoglycerate mutase: K6V26_05605.
(9) 2-Phospho-D-glycerate <=> Phosphoenolpyruvate. 2-Phospho-D-glycerate <=> Phosphoenolpyruvate + H2O (R00658, EC 4.2.1.11). Catalysed by enolase 1/2/3: eno (K6V26_27695).
(10) Phosphoenolpyruvate => Pyruvate. ATP + Pyruvate <=> ADP + Phosphoenolpyruvate (R00200, EC 2.7.1.40). Catalysed by pyruvate kinase: pyk (K6V26_24750).

[Reaction sequence 3 (genes listed for only part of it)]
(1) Acetyl-CoA + Oxaloacetate <=> Citrate. Citrate + CoA <=> Acetyl-CoA + H2O + Oxaloacetate (R00351, EC 2.3.3.1, 2.3.3.5). Catalysed by citrate synthase: K6V26_07085.
(2) Citrate => Isocitrate. Citrate <=> cis-Aconitate + H2O (R01325, EC 4.2.1.3). Catalysed by aconitate hydratase: K6V26_07075. Then: Isocitrate <=> cis-Aconitate + H2O (R01900, EC 4.2.1.3). Catalysed by aconitate hydratase: K6V26_07075. Alternatively: Citrate <=> Isocitrate (R01324, EC 4.2.1.3). Catalysed by aconitate hydratase: K6V26_07075.
(3) Isocitrate => 2-Oxoglutarate. Isocitrate + NADP+ <=> Oxalosuccinate + NADPH + H+ (R01899, EC 1.1.1.42). Catalysed by isocitrate dehydrogenase: icd (K6V26_07080). Then: Oxalosuccinate <=> 2-Oxoglutarate + CO2 (R00268, EC 1.1.1.42). Catalysed by isocitrate dehydrogenase: icd. Alternatively: Isocitrate + NADP+ <=> 2-Oxoglutarate + CO2 + NADPH + H+ (R00267, EC 1.1.1.42). Catalysed by isocitrate dehydrogenase: icd.
(4) 2-Oxoglutarate + Enzyme N6-(lipoyl)lysine => [Dihydrolipoyllysine-residue succinyltransferase] S-succinyldihydrolipoyllysine. Reaction R00621 then R03316 or R01700. No gene is listed for this step.
(5) [Dihydrolipoyllysine-residue succinyltransferase] S-succinyldihydrolipoyllysine => Succinyl-CoA + Enzyme N6-(dihydrolipoyl)lysine. Succinyl-CoA + Enzyme N6-(dihydrolipoyl)lysine <=> CoA + [Dihydrolipoyllysine-residue succinyltransferase] S-succinyldihydrolipoyllysine (R02570, EC 2.3.1.61). Catalysed by 2-oxoglutarate dehydrogenase E2 component (dihydrolipoamide succinyltransferase): K6V26_08105.
(6) Enzyme N6-(dihydrolipoyl)lysine => Enzyme N6-(lipoyl)lysine. Enzyme N6-(dihydrolipoyl)lysine + NAD+ <=> Enzyme N6-(lipoyl)lysine + NADH + H+ (R07618, EC 1.8.1.4). Catalysed by dihydrolipoyl dehydrogenase: lpdA (K6V26_08115), lpdA (K6V26_22775).
- Alternative to steps 4-5: 2-Oxoglutarate <=> Succinyl-CoA. 2 Reduced ferredoxin + Succinyl-CoA + CO2 + 2 H+ <=> 2 Oxidized ferredoxin + 2-Oxoglutarate + CoA (R01197, EC 1.2.7.11, 1.2.7.3). Catalysed by 2-oxoglutarate/2-oxoacid ferredoxin oxidoreductase subunit alpha: K6V26_06585, K6V26_21265; 2-oxoglutarate/2-oxoacid ferredoxin oxidoreductase subunit beta: K6V26_06575, K6V26_21260; 2-oxoglutarate ferredoxin oxidoreductase subunit delta: K6V26_06590; 2-oxoglutarate ferredoxin oxidoreductase subunit gamma: K6V26_06570.
(7) Succinyl-CoA <=> Succinate. ATP + Succinate + CoA <=> ADP + Orthophosphate + Succinyl-CoA (R00405, EC 6.2.1.5). Catalysed by succinyl-CoA synthetase alpha subunit: sucD (K6V26_10010); succinyl-CoA synthetase beta subunit: sucC (K6V26_10015).
(8) Succinate <=> Fumarate. Quinone + Succinate <=> Hydroquinone + Fumarate (R02164, EC 1.3.5.1). Catalysed by succinate dehydrogenase flavoprotein subunit: K6V26_23210; succinate dehydrogenase iron-sulfur subunit: K6V26_23215; succinate dehydrogenase cytochrome b subunit: K6V26_23205.
(9) Fumarate <=> (S)-Malate. (S)-Malate <=> Fumarate + H2O (R01082, EC 4.2.1.2). Catalysed by fumarate hydratase, class I: K6V26_21040; fumarate hydratase, class II: fumC (K6V26_27795).
(10) (S)-Malate <=> Oxaloacetate. (S)-Malate + NAD+ <=> Oxaloacetate + NADH + H+ (R00342, EC 1.1.1.37). Catalysed by malate dehydrogenase: mdh (K6V26_02025), K6V26_08230.

[Reaction sequence 4]
(1) Glycine + Lipoylprotein <=> [Protein]-S8-aminomethyldihydrolipoyllysine + CO2 (R03425, EC 1.4.4.2). Catalysed by glycine cleavage system P protein (glycine dehydrogenase): gcvP (K6V26_02825).
(2) [Protein]-S8-aminomethyldihydrolipoyllysine + Tetrahydrofolate <=> Dihydrolipoylprotein + 5,10-Methylenetetrahydrofolate + Ammonia (R04125, EC 2.1.2.10). Catalysed by glycine cleavage system T protein (aminomethyltransferase): gcvT (K6V26_05570).
(3) Dihydrolipoylprotein => Lipoylprotein. Dihydrolipoylprotein + NAD+ <=> Lipoylprotein + NADH + H+ (R03815, EC 1.8.1.4). Catalysed by dihydrolipoyl dehydrogenase: lpdA.
(4) From the substrate of step 2: Glycine + Tetrahydrofolate => Ammonia + 5,10-Methylenetetrahydrofolate. Glycine + Tetrahydrofolate + NAD+ <=> 5,10-Methylenetetrahydrofolate + Ammonia + CO2 + NADH + H+ (R01221, EC 1.4.1.27). Catalysed by glycine cleavage system P protein (glycine dehydrogenase): gcvP; dihydrolipoyl dehydrogenase: lpdA; glycine cleavage system T protein (aminomethyltransferase): gcvT; glycine cleavage system H protein: gcvH (K6V26_23905).

[Reaction sequence 5]
(1) 3-Phospho-D-glycerate => 3-Phosphonooxypyruvate. 3-Phospho-D-glycerate + NAD+ <=> 3-Phosphonooxypyruvate + NADH + H+ (R01513, EC 1.1.1.95). Catalysed by D-3-phosphoglycerate dehydrogenase / 2-oxoglutarate reductase: K6V26_04660.
(2) 3-Phosphonooxypyruvate => O-Phospho-L-serine. O-Phospho-L-serine + 2-Oxoglutarate <=> 3-Phosphonooxypyruvate + L-Glutamate (R04173, EC 2.6.1.52). Catalysed by phosphoserine aminotransferase: serC (K6V26_04655).
(3) O-Phospho-L-serine => L-Serine. O-Phospho-L-serine + H2O <=> L-Serine + Orthophosphate (R00582, EC 3.1.3.3). Catalysed by phosphoserine phosphatase: serB (K6V26_09720).

[Reaction sequence 6 (genes listed for only part of it)]
(1) Pyruvate + Thiamin diphosphate => 2-(alpha-Hydroxyethyl)thiamine diphosphate. Reaction R00014. No gene is listed for this step.
(2) 2-(alpha-Hydroxyethyl)thiamine diphosphate + Enzyme N6-(lipoyl)lysine => [Dihydrolipoyllysine-residue acetyltransferase] S-acetyldihydrolipoyllysine + Thiamin diphosphate. Reaction R03270. No gene is listed for this step.
(3) [Dihydrolipoyllysine-residue acetyltransferase] S-acetyldihydrolipoyllysine => Acetyl-CoA + Enzyme N6-(dihydrolipoyl)lysine. Reaction R02569. No gene is listed for this step.
- Alternative to steps 1-3: Pyruvate => Acetyl-CoA. Pyruvate + CoA + NAD+ <=> Acetyl-CoA + CO2 + NADH + H+ (R00209, EC 1.2.1.104). Catalysed by dihydrolipoyl dehydrogenase: lpdA. Alternatively: 2 Reduced ferredoxin + Acetyl-CoA + CO2 + 2 H+ <=> 2 Oxidized ferredoxin + Pyruvate + CoA (R01196, EC 1.2.7.1, 1.2.7.11). Catalysed by 2-oxoglutarate/2-oxoacid ferredoxin oxidoreductase subunit alpha: K6V26_06585, K6V26_21265; 2-oxoglutarate/2-oxoacid ferredoxin oxidoreductase subunit beta: K6V26_06575, K6V26_21260; pyruvate-ferredoxin/flavodoxin oxidoreductase: nifJ (K6V26_12675). Alternatively: Pyruvate + CoA + Oxidized flavodoxin <=> Acetyl-CoA + CO2 + Reduced flavodoxin (R10866, EC 1.2.8.1). Catalysed by pyruvate-ferredoxin/flavodoxin oxidoreductase: nifJ.
(4) Enzyme N6-(dihydrolipoyl)lysine => Enzyme N6-(lipoyl)lysine. Reaction R07618 (lpdA), as in step 6 of reaction sequence 3.

[Reaction sequence 7]
(1) L-Serine => O-Acetyl-L-serine. L-Serine + Acetyl-CoA <=> O-Acetyl-L-serine + CoA (R00586, EC 2.3.1.30). Catalysed by serine O-acetyltransferase: K6V26_09190, K6V26_10585, K6V26_23180.
(2) O-Acetyl-L-serine + Hydrogen sulfide => L-Cysteine. O-Acetyl-L-serine + Hydrogen sulfide <=> L-Cysteine + Acetate (R00897, EC 2.5.1.47). Catalysed by cysteine synthase: cysK (K6V26_12390).

[Reaction sequence 8]
(1) Acetyl-CoA <=> Acetyl phosphate. Acetyl-CoA + Orthophosphate <=> CoA + Acetyl phosphate (R00230, EC 2.3.1.8). Catalysed by phosphate acetyltransferase: pta (K6V26_25070).
(2) Acetyl phosphate <=> Acetate. ATP + Acetate <=> ADP + Acetyl phosphate (R00315, EC 2.7.2.1). Catalysed by acetate kinase: K6V26_25075.

[Reaction sequence 9]
(1) (S)-Malate <=> Pyruvate + CO2. (S)-Malate + NADP+ <=> Pyruvate + CO2 + NADPH + H+ (R00216, EC 1.1.1.40). Catalysed by malate dehydrogenase (oxaloacetate-decarboxylating)(NADP+): K6V26_10780.
(2) Pyruvate => Phosphoenolpyruvate. ATP + Pyruvate + Orthophosphate <=> AMP + Phosphoenolpyruvate + Diphosphate (R00206, EC 2.7.9.1). Catalysed by pyruvate, orthophosphate dikinase: ppdK (K6V26_09650).

[Reaction sequence 10 (genes listed for only part of it)]
(1) D-Gluconic acid => 2-Dehydro-3-deoxy-D-gluconate. Reaction R01538. No gene is listed for this step.
(2) 2-Dehydro-3-deoxy-D-gluconate => 2-Dehydro-3-deoxy-6-phospho-D-gluconate. ATP + 2-Dehydro-3-deoxy-D-gluconate <=> ADP + 2-Dehydro-3-deoxy-6-phospho-D-gluconate (R01541, EC 2.7.1.45). Catalysed by 2-dehydro-3-deoxygluconokinase: K6V26_24200.
(3) 2-Dehydro-3-deoxy-6-phospho-D-gluconate <=> D-Glyceraldehyde 3-phosphate + Pyruvate (R05605, EC 4.1.2.14). Catalysed by 2-dehydro-3-deoxyphosphogluconate aldolase / (4S)-4-hydroxy-2-oxoglutarate aldolase: K6V26_24195.
(4) D-Glyceraldehyde 3-phosphate <=> 3-Phospho-D-glyceroyl phosphate. Reaction R01061 (gap), as in step 6 of reaction sequence 2.
(5) 3-Phospho-D-glyceroyl phosphate <=> 3-Phospho-D-glycerate. Reaction R01512 (K6V26_11500), as in step 7 of reaction sequence 2.

[Reaction sequence 11]
(1) Propanoyl-CoA => (S)-Methylmalonyl-CoA. ATP + Propanoyl-CoA + HCO3- <=> ADP + Orthophosphate + (S)-Methylmalonyl-CoA (R01859, EC 6.4.1.3). Catalysed by propionyl-CoA carboxylase beta subunit: K6V26_08605, K6V26_19740.
(2) (S)-Methylmalonyl-CoA => (R)-Methylmalonyl-CoA. (R)-Methylmalonyl-CoA <=> (S)-Methylmalonyl-CoA (R02765, EC 5.1.99.1). Catalysed by methylmalonyl-CoA/ethylmalonyl-CoA epimerase: mce (K6V26_03875).
(3) (R)-Methylmalonyl-CoA <=> Succinyl-CoA (R00833, EC 5.4.99.2). Catalysed by methylmalonyl-CoA mutase: mutA (K6V26_27965), scpA (K6V26_27970).

[Further reactions]
- Acetyl-CoA => Malonyl-CoA. ATP + Acetyl-CoA + HCO3- <=> ADP + Orthophosphate + Malonyl-CoA (R00742, EC 6.4.1.2). Catalysed by acetyl-CoA carboxylase, biotin carboxylase subunit: accC (K6V26_08610), accC (K6V26_19750).
- (2S)-Ethylmalonyl-CoA <=> (2R)-Ethylmalonyl-CoA (R09979, EC 5.1.99.1). Catalysed by methylmalonyl-CoA/ethylmalonyl-CoA epimerase: mce.
- D-Erythrose 4-phosphate + Glycerone phosphate => Sedoheptulose 1,7-bisphosphate. Sedoheptulose 1,7-bisphosphate <=> Glycerone phosphate + D-Erythrose 4-phosphate (R01829, EC 4.1.2.13). Catalysed by fructose-bisphosphate aldolase, class II: K6V26_15320; fructose-bisphosphate aldolase, class I: K6V26_04280.
- Pyruvate => Oxaloacetate. ATP + Pyruvate + HCO3- <=> ADP + Orthophosphate + Oxaloacetate (R00344, EC 6.4.1.1). Catalysed by pyruvate carboxylase subunit B: K6V26_19905.
- Hydrogen peroxide => Oxygen. 2 Hydrogen peroxide <=> Oxygen + 2 H2O (R00009, EC 1.11.1.6). Catalysed by catalase: K6V26_10810.
- Glycine => L-Serine. 5,10-Methylenetetrahydrofolate + Glycine + H2O <=> Tetrahydrofolate + L-Serine (R00945, EC 2.1.2.1). Catalysed by glycine hydroxymethyltransferase: K6V26_10965.
- Acetate => Acetyl-CoA. ATP + Acetate + CoA <=> AMP + Diphosphate + Acetyl-CoA (R00235, EC 6.2.1.1). Catalysed by acetyl-CoA synthetase: K6V26_00890.
- Formate + Tetrahydrofolate => 10-Formyltetrahydrofolate. Tetrahydrofolate + Formate + ATP <=> ADP + Orthophosphate + 10-Formyltetrahydrofolate (R00943, EC 6.3.4.3). Catalysed by formate--tetrahydrofolate ligase: K6V26_07000.
- 10-Formyltetrahydrofolate => 5,10-Methenyltetrahydrofolate. 5,10-Methenyltetrahydrofolate + H2O <=> 10-Formyltetrahydrofolate + H+ (R01655, EC 3.5.4.9). Catalysed by methylenetetrahydrofolate dehydrogenase (NADP+) / methenyltetrahydrofolate cyclohydrolase: folD (K6V26_01000); methenyltetrahydrofolate cyclohydrolase: K6V26_18335.
- 5,10-Methenyltetrahydrofolate => 5,10-Methylenetetrahydrofolate. 5,10-Methylenetetrahydrofolate + NADP+ <=> 5,10-Methenyltetrahydrofolate + NADPH (R01220, EC 1.5.1.5). Catalysed by methylenetetrahydrofolate dehydrogenase (NADP+) / methenyltetrahydrofolate cyclohydrolase: folD.
- 5,10-Methylenetetrahydrofolate => 5-Methyltetrahydrofolate. 5-Methyltetrahydrofolate + NAD+ <=> 5,10-Methylenetetrahydrofolate + NADH + H+ (R07168, EC 1.5.1.54). Catalysed by methylenetetrahydrofolate reductase (NADH): metF (K6V26_12690).
- Oxaloacetate => Phosphoenolpyruvate. ATP + Oxaloacetate <=> ADP + Phosphoenolpyruvate + CO2 (R00341, EC 4.1.1.49). Catalysed by phosphoenolpyruvate carboxykinase (ATP): pckA (K6V26_21220).
- D-Ribose 5-phosphate <=> 5-Phospho-alpha-D-ribose 1-diphosphate. ATP + D-Ribose 5-phosphate <=> AMP + 5-Phospho-alpha-D-ribose 1-diphosphate (R01049, EC 2.7.6.1). Catalysed by ribose-phosphate pyrophosphokinase: K6V26_16915.
- (Z)-But-2-ene-1,2,3-tricarboxylate <=> (2S,3R)-3-Hydroxybutane-1,2,3-tricarboxylate. (2S,3R)-3-Hydroxybutane-1,2,3-tricarboxylate <=> (Z)-But-2-ene-1,2,3-tricarboxylate + H2O (R04425, EC 4.2.1.99). Catalysed by aconitate hydratase A / 2-methylisocitrate dehydratase: K6V26_07075.
- 2-Oxoglutarate => Succinyl-CoA. 2-Oxoglutarate + CoA + NAD+ <=> Succinyl-CoA + CO2 + NADH + H+ (R08549, EC 1.2.1.105). Catalysed by dihydrolipoyl dehydrogenase: lpdA; 2-oxoglutarate dehydrogenase E2 component (dihydrolipoamide succinyltransferase): K6V26_08105.
- alpha-D-Glucose 6-phosphate <=> beta-D-Fructose 6-phosphate (R02740, EC 5.3.1.9). Catalysed by glucose-6-phosphate isomerase: K6V26_03805; glucose-6-phosphate isomerase, archaeal: K6V26_03395, K6V26_03405.
- L-Serine => Ammonia + Pyruvate. L-Serine <=> Pyruvate + Ammonia (R00220, EC 4.3.1.17, 4.3.1.19). Catalysed by L-serine dehydratase: K6V26_11790; threonine dehydratase: ilvA (K6V26_23435).

Name of this pathway: Carbon metabolism - Parabacteroides goldsteinii
KEGG pathway pgol01200
Class: Pathway map

Carbon metabolism is the most basic aspect of life. This map presents an overall view of central carbon metabolism, where the number of carbons is shown for each compound denoted by a circle, excluding a cofactor (CoA, CoM, THF, or THMPT) that is replaced by an asterisk. The map contains carbon utilization pathways of glycolysis (map00010), pentose phosphate pathway (map00030), and citrate cycle (map00020), and six known carbon fixation pathways (map00710 and map00720) as well as some pathways of methane metabolism (map00680). The six carbon fixation pathways are: (1) reductive pentose phosphate cycle (Calvin cycle) in plants and cyanobacteria that perform oxygenic photosynthesis, (2) reductive citrate cycle in photosynthetic green sulfur bacteria and some chemolithoautotrophs, (3) 3-hydroxypropionate bi-cycle in photosynthetic green nonsulfur bacteria, two variants of 4-hydroxybutyrate pathways in Crenarchaeota called (4) hydroxypropionate-hydroxybutyrate cycle and (5) dicarboxylate-hydroxybutyrate cycle, and (6) reductive acetyl-CoA pathway in methanogenic bacteria.

[Modules complete in this genome]
- Serine biosynthesis, glycerate-3P => serine (M00020)
- Cysteine biosynthesis, serine => cysteine (M00021)
- Citrate cycle, first carbon oxidation, oxaloacetate => 2-oxoglutarate (M00010)
- Citrate cycle, second carbon oxidation, 2-oxoglutarate => oxaloacetate (M00011)
- Glycolysis, core module involving three-carbon compounds (M00002)
- Pentose phosphate pathway (Pentose phosphate cycle) (M00004)
- PRPP biosynthesis, ribose-5P => PRPP (M00005)
- Pentose phosphate pathway, oxidative phase, glucose-6P => ribulose-5P (M00006)
- Glycolysis (Embden-Meyerhof pathway), glucose => pyruvate (M00001)
- Pentose phosphate pathway, non-oxidative phase, fructose-6P => ribose-5P (M00007)
- Citrate cycle (TCA cycle, Krebs cycle) (M00009)
- Glycine cleavage system (M00621)
- Phosphate acetyltransferase-acetate kinase pathway, acetyl-CoA => acetate (M00579)
- Pyruvate oxidation, pyruvate => acetyl-CoA (M00307)
- CAM (Crassulacean acid metabolism), light (M00169)
